Pathway: Metabolic pathways - Streptococcus agalactiae NGBS061 (part 3 of 4)
KEGG pathway sage01100
Organism: Streptococcus agalactiae NGBS061 (Prokaryotes > Bacteria > Bacilli > Streptococcus)
Genes are placed on KEGG's reference pathway by orthology. The organism may not use every step.

[Further reactions]
4-(Cytidine 5'-diphospho)-2-C-methyl-D-erythritol <=> 2-Phospho-4-(cytidine 5'-diphospho)-2-C-methyl-D-erythritol. 4-(Cytidine 5'-diphospho)-2-C-methyl-D-erythritol + ATP <=> 2-Phospho-4-(cytidine 5'-diphospho)-2-C-methyl-D-erythritol + ADP (R05634, EC 2.7.1.148). Catalysed by 4-diphosphocytidyl-2-C-methyl-D-erythritol kinase: ipk (EN72_01060).
Pyruvate <=> L-Alanine. L-Alanine + 2-Oxoglutarate <=> Pyruvate + L-Glutamate (R00258, EC 2.6.1.2). Catalysed by alanine-synthesizing transaminase: EN72_09055.
Anthraniloyl-CoA <=> 2-Methylquinolin-4-ol. Anthraniloyl-CoA + 2 Malonyl-CoA <=> 2-Methylquinolin-4-ol + 3 CO2 + 3 CoA (R12049, EC 2.3.1.-). Catalysed by acyl carrier protein: EN72_00285, EN72_02085, EN72_04060.
2-Dehydropantoate <=> (R)-Pantoate. (R)-Pantoate + NADP+ <=> 2-Dehydropantoate + NADPH + H+ (R02472, EC 1.1.1.169). Catalysed by 2-dehydropantoate 2-reductase: EN72_07515.
5,10-Methylenetetrahydrofolate <=> 5-Methyltetrahydrofolate. 5-Methyltetrahydrofolate + NAD+ <=> 5,10-Methylenetetrahydrofolate + NADH + H+ (R07168, EC 1.5.1.54). Catalysed by methionine synthase / methylenetetrahydrofolate reductase (NADH): EN72_10735.
2-Oxo-3-hydroxy-4-phosphobutanoate <=> O-Phospho-4-hydroxy-L-threonine. O-Phospho-4-hydroxy-L-threonine + 2-Oxoglutarate <=> 2-Oxo-3-hydroxy-4-phosphobutanoate + L-Glutamate (R05085, EC 2.6.1.52). Catalysed by phosphoserine aminotransferase: EN72_08535.
D-Glyceraldehyde 3-phosphate <=> 3-Phospho-D-glycerate. D-Glyceraldehyde 3-phosphate + NADP+ + H2O <=> 3-Phospho-D-glycerate + NADPH + H+ (R01058, EC 1.2.1.9). Catalysed by glyceraldehyde-3-phosphate dehydrogenase (NADP+): EN72_04850.
Thiamin monophosphate <=> Thiamine. Thiamin monophosphate + H2O <=> Thiamine + Orthophosphate (R02135, EC 3.1.3.100). Catalysed by ribosome biogenesis GTPase / thiamine phosphate phosphatase: EN72_09635.
Thiamine <=> Thiamin diphosphate. ATP + Thiamine <=> AMP + Thiamin diphosphate (R00619, EC 2.7.6.2). Catalysed by thiamine pyrophosphokinase: EN72_09625.
Dethiobiotin <=> Biotin. Dethiobiotin + Sulfur donor + 2 S-Adenosyl-L-methionine + 2 e- + 2 H+ <=> Biotin + 2 L-Methionine + 2 5'-Deoxyadenosine (R01078, EC 2.8.1.6). Catalysed by biotin synthase: EN72_02710.
N-Acetyl-D-mannosamine 6-phosphate <=> N-Acetylneuraminate 9-phosphate. N-Acetylneuraminate 9-phosphate + Orthophosphate <=> N-Acetyl-D-mannosamine 6-phosphate + Phosphoenolpyruvate + H2O (R04435, EC 2.5.1.56). Catalysed by N-acetylneuraminate synthase: EN72_06455.
Ammonia <=> L-Glutamine. ATP + L-Glutamate + Ammonia <=> ADP + Orthophosphate + L-Glutamine (R00253, EC 6.3.1.2). Catalysed by glutamine synthetase: EN72_09565.
Chorismate <=> Anthranilate. Chorismate + Ammonia <=> Anthranilate + Pyruvate + H2O (R00985, EC 4.1.3.27). Catalysed by anthranilate synthase component II: EN72_02700.
Chorismate <=> Anthranilate. Chorismate + L-Glutamine <=> Anthranilate + Pyruvate + L-Glutamate (R00986, EC 4.1.3.27). Catalysed by anthranilate synthase component II: EN72_02700.
D-Galacturonate <=> D-Tagaturonate (R01983, EC 5.3.1.12). Catalysed by glucuronate isomerase: EN72_04250.
L-Serine <=> Pyruvate. L-Serine <=> Pyruvate + Ammonia (R00220, EC 4.3.1.17). Catalysed by L-serine dehydratase: EN72_11325, EN72_11330.
Decaprenol phosphate + UDP-N-acetyl-D-glucosamine <=> GlcNAc-pyrophosphoryldecaprenol. UDP-N-acetyl-D-glucosamine + Decaprenol phosphate <=> UMP + GlcNAc-pyrophosphoryldecaprenol (R12075, EC 2.7.8.35). Catalysed by UDP-GlcNAc:undecaprenyl-phosphate/decaprenyl-phosphate GlcNAc-1-phosphate transferase: EN72_00970.
S-Adenosyl-L-methionine <=> S-Adenosyl-L-homocysteine. S-Adenosyl-L-methionine + DNA cytosine <=> S-Adenosyl-L-homocysteine + 5-Methylcytosine in DNA (R04858, EC 2.1.1.37). Catalysed by DNA (cytosine-5)-methyltransferase 1: EN72_03775, EN72_07040, EN72_07255.
1D-myo-Inositol 3-phosphate <=> myo-Inositol. 1D-myo-Inositol 3-phosphate + H2O <=> myo-Inositol + Orthophosphate (R01187, EC 3.1.3.25). Catalysed by myo-inositol-1(or 4)-monophosphatase: EN72_05560.
Dihydrolipoylprotein <=> Lipoylprotein. Dihydrolipoylprotein + NAD+ <=> Lipoylprotein + NADH + H+ (R03815, EC 1.8.1.4). Catalysed by dihydrolipoyl dehydrogenase: EN72_05140.
UDP-alpha-D-galactose <=> UDP-glucose. UDP-glucose <=> UDP-alpha-D-galactose (R00291, EC 5.1.3.2). Catalysed by UDP-glucose 4-epimerase: EN72_10090.
1-Acyl-sn-glycerol 3-phosphate <=> Phosphatidate. Phosphatidate + CoA <=> 1-Acyl-sn-glycerol 3-phosphate + Acyl-CoA (R02241, EC 2.3.1.51). Catalysed by 1-acyl-sn-glycerol-3-phosphate acyltransferase: EN72_04640.
(S)-1-Pyrroline-5-carboxylate <=> L-Proline. L-Proline + NAD+ <=> (S)-1-Pyrroline-5-carboxylate + NADH + H+ (R01248, EC 1.5.1.2). Catalysed by pyrroline-5-carboxylate reductase: EN72_01180.
Chorismate <=> Prephenate (R01715, EC 5.4.99.5). Catalysed by chorismate mutase: EN72_03080.
Succinate semialdehyde <=> Succinate. Succinate semialdehyde + NAD+ + H2O <=> Succinate + NADH + H+ (R00713, EC 1.2.1.16). Catalysed by succinate-semialdehyde dehydrogenase / glutarate-semialdehyde dehydrogenase: EN72_06260.
Succinate semialdehyde <=> Succinate. Succinate semialdehyde + NADP+ + H2O <=> Succinate + NADPH + H+ (R00714, EC 1.2.1.16, 1.2.1.79). Catalysed by succinate-semialdehyde dehydrogenase / glutarate-semialdehyde dehydrogenase: EN72_06260.
alpha-D-Glucose 6-phosphate <=> D-Glucose 1-phosphate. D-Glucose 1-phosphate <=> alpha-D-Glucose 6-phosphate (R00959, EC 5.4.2.2). Catalysed by phosphoglucomutase: EN72_02850, EN72_05955.
Phosphatidate <=> CDP-diacylglycerol. CTP + Phosphatidate <=> Diphosphate + CDP-diacylglycerol (R01799, EC 2.7.7.41). Catalysed by phosphatidate cytidylyltransferase: EN72_10050.
Dihydrolipoylprotein <=> Enzyme N6-(dihydrolipoyl)lysine. Dihydrolipoylprotein + Lipoyl-carrier protein E2 <=> Glycine cleavage system H + Enzyme N6-(dihydrolipoyl)lysine (R12432, EC 2.3.1.204). Catalysed by lipoyl-[GcvH]:protein N-lipoyltransferase: EN72_05935.
Hexadecanoic acid <=> Palmitoyl-CoA. ATP + Hexadecanoic acid + CoA <=> AMP + Palmitoyl-CoA + Diphosphate (R01280, EC 6.2.1.3). Catalysed by long-chain-fatty-acid---CoA ligase: EN72_02725.
D-Ribose 5-phosphate <=> 5-Phospho-alpha-D-ribose 1-diphosphate. ATP + D-Ribose 5-phosphate <=> AMP + 5-Phospho-alpha-D-ribose 1-diphosphate (R01049, EC 2.7.6.1). Catalysed by ribose-phosphate pyrophosphokinase: EN72_00260, EN72_06095.
2-Oxoadipate <=> Glutaryl-CoA. 2-Oxoadipate + CoA + NAD+ <=> Glutaryl-CoA + CO2 + NADH + H+ (R01933, EC 1.2.1.-). Catalysed by dihydrolipoyl dehydrogenase: EN72_05140.
Malonyl-[acyl-carrier protein] + Hexadecanoyl-[acp] <=> 3-Oxostearoyl-[acp]. Hexadecanoyl-[acp] + Malonyl-[acyl-carrier protein] <=> 3-Oxostearoyl-[acp] + Acyl-carrier protein + CO2 (R07762, EC 2.3.1.179). Catalysed by 3-oxoacyl-[acyl-carrier-protein] synthase II: EN72_02105.
3-Oxostearoyl-[acp] <=> (3R)-3-Hydroxyoctadecanoyl-[acyl-carrier protein]. 3-Oxostearoyl-[acp] + NADPH + H+ <=> (3R)-3-Hydroxyoctadecanoyl-[acyl-carrier protein] + NADP+ (R07763, EC 1.1.1.100). Catalysed by 3-oxoacyl-[acyl-carrier protein] reductase: EN72_02100, fabG.
(3R)-3-Hydroxyoctadecanoyl-[acyl-carrier protein] <=> (2E)-Octadecenoyl-[acp]. (3R)-3-Hydroxyoctadecanoyl-[acyl-carrier protein] <=> (2E)-Octadecenoyl-[acp] + H2O (R07764, EC 2.3.1.-, 4.2.1.-). Catalysed by 3-hydroxyacyl-[acyl-carrier-protein] dehydratase: EN72_02115, EN72_04065.
(2E)-Octadecenoyl-[acp] <=> Octadecanoyl-[acyl-carrier protein]. (2E)-Octadecenoyl-[acp] + NADH + H+ <=> Octadecanoyl-[acyl-carrier protein] + NAD+ (R07765, EC 1.3.1.9). Catalysed by enoyl-[acyl-carrier protein] reductase II: EN72_02090.
Octanoic acid <=> [Lipoyl-carrier protein E2]-N6-octanoyl-L-lysine. ATP + Octanoic acid + Lipoyl-carrier protein E2 <=> [Lipoyl-carrier protein E2]-N6-octanoyl-L-lysine + AMP + Diphosphate (R12429, EC 6.3.1.20). Catalysed by lipoate---protein ligase: EN72_05145, EN72_05905.
Retinol <=> Retinal. Retinol + NAD+ <=> Retinal + NADH + H+ (R02124, EC 1.1.1.1). Catalysed by alcohol dehydrogenase, propanol-preferring: adhP (EN72_00450).
CoA <=> Acyl-carrier protein. CoA + Apo-[acyl-carrier protein] <=> Adenosine 3',5'-bisphosphate + Acyl-carrier protein (R01625, EC 2.7.8.7). Catalysed by holo-[acyl-carrier protein] synthase: EN72_09100.
Acetoacetyl-CoA <=> (S)-3-Hydroxybutanoyl-CoA. (S)-3-Hydroxybutanoyl-CoA + NADP+ <=> Acetoacetyl-CoA + NADPH + H+ (R01976, EC 1.1.1.157). Catalysed by 3-hydroxybutyryl-CoA dehydrogenase: EN72_09040.
Propanoyl-CoA <=> Propanoyl phosphate. Propanoyl-CoA + Orthophosphate <=> Propanoyl phosphate + CoA (R00921, EC 2.3.1.8). Catalysed by phosphate acetyltransferase: eutD.
L-Glutamate <=> L-Glutamine. L-Glutamine + H2O <=> L-Glutamate + Ammonia (R00256, EC 6.3.5.5). Catalysed by carbamoyl-phosphate synthase large subunit: EN72_05830, EN72_07580; carbamoyl-phosphate synthase small subunit: EN72_05835, EN72_07585.
L-Glutamate <=> D-Glutamate (R00260, EC 5.1.1.3). Catalysed by glutamate racemase: EN72_08675.
Pyridoxine <=> Pyridoxine phosphate. ATP + Pyridoxine <=> ADP + Pyridoxine phosphate (R01909, EC 2.7.1.35). Catalysed by pyridoxine kinase: EN72_00775.
Glycine <=> L-Threonine. L-Threonine <=> Glycine + Acetaldehyde (R00751, EC 4.1.2.48). Catalysed by threonine aldolase: EN72_09530.
Ammonia <=> Carbamoyl phosphate. ATP + Ammonia + HCO3- <=> ADP + Carbamoyl phosphate + H2O (R00150, EC 2.7.2.2). Catalysed by carbamate kinase: EN72_11115, EN72_11435.
Acetyl phosphate <=> Acetate. Acetyl phosphate + H2O <=> Acetate + Orthophosphate (R00317, EC 3.6.1.7). Catalysed by acylphosphatase: EN72_08710.
Pyruvate <=> Acetyl-CoA. Pyruvate + CoA + NAD+ <=> Acetyl-CoA + CO2 + NADH + H+ (R00209, EC 1.2.1.104). Catalysed by pyruvate dehydrogenase E1 component subunit alpha: EN72_05125; pyruvate dehydrogenase E1 component subunit beta: EN72_05130; dihydrolipoyl dehydrogenase: EN72_05140; pyruvate dehydrogenase E2 component (dihydrolipoyllysine-residue acetyltransferase): EN72_05135.
Pyruvate <=> Acetyl-CoA. Acetyl-CoA + Formate <=> CoA + Pyruvate (R00212, EC 2.3.1.54). Catalysed by formate C-acetyltransferase: EN72_09295.
Pyruvate <=> (S)-Lactate. (S)-Lactate + NAD+ <=> Pyruvate + NADH + H+ (R00703, EC 1.1.1.27). Catalysed by L-lactate dehydrogenase: EN72_00910, EN72_05385.
Pyruvate <=> (R)-Lactate. (R)-Lactate + NAD+ <=> Pyruvate + NADH + H+ (R00704, EC 1.1.1.28). Catalysed by D-lactate dehydrogenase: EN72_04220.
Pyruvate <=> L-Cysteine. L-Cysteine + H2O <=> Hydrogen sulfide + Pyruvate + Ammonia (R00782, EC 4.4.1.13). Catalysed by cysteine-S-conjugate beta-lyase: EN72_08610.
L-Cystine <=> Thiocysteine. L-Cystine + H2O <=> Pyruvate + Ammonia + Thiocysteine (R02408, EC 4.4.1.13). Catalysed by cysteine-S-conjugate beta-lyase: EN72_08610.
D-Alanine <=> D-Alanyl-D-alanine. ATP + 2 D-Alanine <=> ADP + Orthophosphate + D-Alanyl-D-alanine (R01150, EC 6.3.2.4). Catalysed by D-alanine-D-alanine ligase: EN72_04575.
D-Alanine <=> O-D-Alanyl-poly(ribitol phosphate). ATP + D-Alanine + Poly(ribitol phosphate) <=> AMP + Diphosphate + O-D-Alanyl-poly(ribitol phosphate) (R02718, EC 6.1.1.13). Catalysed by D-alanine--poly(phosphoribitol) ligase subunit 1: EN72_09700; D-alanine--poly(phosphoribitol) ligase subunit 2: EN72_09690.
L-Cysteine + [Enzyme]-cysteine <=> [Enzyme]-S-sulfanylcysteine. [Enzyme]-cysteine + L-Cysteine <=> [Enzyme]-S-sulfanylcysteine + L-Alanine (R07460, EC 2.8.1.7). Catalysed by cysteine desulfurase: EN72_06100, EN72_07635.
Phosphoenolpyruvate <=> Pyruvate. Nucleoside triphosphate + Pyruvate <=> NDP + Phosphoenolpyruvate (R02320, EC 2.7.1.40). Catalysed by pyruvate kinase: EN72_05305.
2-Oxoglutarate <=> Succinyl-CoA. 2-Oxoglutarate + CoA + NAD+ <=> Succinyl-CoA + CO2 + NADH + H+ (R08549, EC 1.2.1.105). Catalysed by dihydrolipoyl dehydrogenase: EN72_05140.
2-Hydroxy-6-oxoocta-2,4,7-trienoate <=> 3-Vinylcatechol. 3-Vinylcatechol + Oxygen <=> 2-Hydroxy-6-oxoocta-2,4,7-trienoate (R05404, EC 1.13.11.2). Catalysed by catechol 2,3-dioxygenase: EN72_10880.
2-Phenylacetamide <=> Phenylacetic acid. 2-Phenylacetamide + H2O <=> Phenylacetic acid + Ammonia (R02540, EC 3.5.1.4). Catalysed by amidase: EN72_08730.
GTP <=> Guanosine 3'-diphosphate 5'-triphosphate. ATP + GTP <=> AMP + Guanosine 3'-diphosphate 5'-triphosphate (R00429, EC 2.7.6.5). Catalysed by GTP diphosphokinase / guanosine-3',5'-bis(diphosphate) 3'-diphosphatase: EN72_10175; GTP pyrophosphokinase: EN72_06085, EN72_07405.
Guanosine 3',5'-bis(diphosphate) <=> GDP. Guanosine 3',5'-bis(diphosphate) + H2O <=> GDP + Diphosphate (R00336, EC 3.1.7.2). Catalysed by GTP diphosphokinase / guanosine-3',5'-bis(diphosphate) 3'-diphosphatase: EN72_10175.
GDP <=> GTP. GTP + Pyruvate <=> GDP + Phosphoenolpyruvate (R00430, EC 2.7.1.40). Catalysed by pyruvate kinase: EN72_05305.
Guanine <=> GMP. GMP + Diphosphate <=> Guanine + 5-Phospho-alpha-D-ribose 1-diphosphate (R01229, EC 2.4.2.22, 2.4.2.8). Catalysed by hypoxanthine phosphoribosyltransferase: EN72_00075; xanthine phosphoribosyltransferase: EN72_06040.
Xanthine <=> Xanthosine 5'-phosphate. Xanthosine 5'-phosphate + Diphosphate <=> Xanthine + 5-Phospho-alpha-D-ribose 1-diphosphate (R02142, EC 2.4.2.22, 2.4.2.8). Catalysed by hypoxanthine phosphoribosyltransferase: EN72_00075; xanthine phosphoribosyltransferase: EN72_06040.
Xanthosine 5'-phosphate <=> Xanthosine. Xanthosine 5'-phosphate + H2O <=> Xanthosine + Orthophosphate (R02719, EC 3.1.3.5). Catalysed by 5'-nucleotidase: EN72_07425.
Xanthosine <=> Xanthine. Xanthosine + Orthophosphate <=> Xanthine + alpha-D-Ribose 1-phosphate (R02297, EC 2.4.2.1). Catalysed by purine-nucleoside phosphorylase: EN72_06545; purine-nucleoside phosphorylase: EN72_06535.
dGTP <=> dGMP. dGTP + H2O <=> dGMP + Diphosphate (R01855, EC 3.6.1.-). Catalysed by XTP/dITP diphosphohydrolase: EN72_08670.
Deoxyguanosine <=> dGMP. dGMP + H2O <=> Deoxyguanosine + Orthophosphate (R01968, EC 3.1.3.5). Catalysed by 5'-nucleotidase: EN72_07425.
Deoxyguanosine <=> Guanine. Deoxyguanosine + Orthophosphate <=> Guanine + 2-Deoxy-D-ribose 1-phosphate (R01969, EC 2.4.2.1). Catalysed by purine-nucleoside phosphorylase: EN72_06545; purine-nucleoside phosphorylase: EN72_06535.
GTP <=> dGTP. GTP + Formate <=> dGTP + CO2 + H2O (R11633, EC 1.1.98.6). Catalysed by ribonucleoside-triphosphate reductase (formate): EN72_10910.
Dihydrofolate <=> Folate. Dihydrofolate + NAD+ <=> Folate + NADH + H+ (R02235, EC 1.5.1.3). Catalysed by dihydrofolate reductase: EN72_07330.
Folate <=> Tetrahydrofolate. Tetrahydrofolate + 2 NAD+ <=> Folate + 2 NADH + 2 H+ (R00937, EC 1.5.1.3). Catalysed by dihydrofolate reductase: EN72_07330.
Folinic acid <=> 5,10-Methenyltetrahydrofolate. ATP + Folinic acid + H+ <=> ADP + Orthophosphate + 5,10-Methenyltetrahydrofolate (R02301, EC 6.3.3.2). Catalysed by 5-formyltetrahydrofolate cyclo-ligase: EN72_02380.
Tetrahydrofolate <=> 10-Formyltetrahydrofolate. L-Methionyl-tRNA + 10-Formyltetrahydrofolate <=> Tetrahydrofolate + N-Formylmethionyl-tRNA (R03940, EC 2.1.2.9). Catalysed by methionyl-tRNA formyltransferase: EN72_01920.
Tetrahydrofolate <=> 5,10-Methenyltetrahydrofolate. 5'-Phosphoribosylglycinamide + 5,10-Methenyltetrahydrofolate + H2O <=> 5'-Phosphoribosyl-N-formylglycinamide + Tetrahydrofolate (R04326, EC 2.1.2.2). Catalysed by phosphoribosylglycinamide formyltransferase 1: EN72_00310.
Folate <=> Tetrahydrofolate. Tetrahydrofolate + 2 NADP+ <=> Folate + 2 NADPH + 2 H+ (R00940, EC 1.5.1.3). Catalysed by dihydrofolate reductase: EN72_07330.
Dihydrofolate <=> Folate. Dihydrofolate + NADP+ <=> Folate + NADPH + H+ (R02236, EC 1.5.1.3). Catalysed by dihydrofolate reductase: EN72_07330.
P1,P4-Bis(5'-adenosyl)tetraphosphate <=> ADP. P1,P4-Bis(5'-adenosyl)tetraphosphate + H2O <=> 2 ADP (R00125, EC 3.6.1.41). Catalysed by bis(5'-nucleosyl)-tetraphosphatase (symmetrical): EN72_08980.
Adenosine <=> Adenine. Adenosine + Orthophosphate <=> Adenine + alpha-D-Ribose 1-phosphate (R01561, EC 2.4.2.1). Catalysed by purine-nucleoside phosphorylase: EN72_06545; purine-nucleoside phosphorylase: EN72_06535.
AMP <=> Adenine. AMP + Diphosphate <=> Adenine + 5-Phospho-alpha-D-ribose 1-diphosphate (R00190, EC 2.4.2.7). Catalysed by adenine phosphoribosyltransferase: EN72_06670.
dATP <=> dADP. dATP + Pyruvate <=> dADP + Phosphoenolpyruvate (R01138, EC 2.7.1.40). Catalysed by pyruvate kinase: EN72_05305.
dADP <=> dAMP. ATP + dAMP <=> ADP + dADP (R01547, EC 2.7.4.3). Catalysed by adenylate kinase: EN72_00575.
dAMP <=> Deoxyadenosine. dAMP + H2O <=> Deoxyadenosine + Orthophosphate (R02088, EC 3.1.3.5). Catalysed by 5'-nucleotidase: EN72_07425.
Deoxyadenosine <=> Deoxyinosine. Deoxyadenosine + H2O <=> Deoxyinosine + Ammonia (R02556, EC 3.5.4.4). Catalysed by adenosine deaminase: EN72_03070.
Deoxyadenosine <=> Adenine. Deoxyadenosine + Orthophosphate <=> Adenine + 2-Deoxy-D-ribose 1-phosphate (R02557, EC 2.4.2.1). Catalysed by purine-nucleoside phosphorylase: EN72_06545; purine-nucleoside phosphorylase: EN72_06535.
ATP <=> dATP. ATP + Formate <=> dATP + CO2 + H2O (R11634, EC 1.1.98.6). Catalysed by ribonucleoside-triphosphate reductase (formate): EN72_10910.
L-Methionine <=> L-Methionine S-oxide. L-Methionine + Thioredoxin disulfide + H2O <=> L-Methionine S-oxide + Thioredoxin (R02025, EC 1.8.4.14). Catalysed by L-methionine (R)-S-oxide reductase: EN72_04870.
1-(5'-Phosphoribosyl)-5-amino-4-imidazolecarboxamide <=> 5-Amino-4-imidazolecarboxyamide. 1-(5'-Phosphoribosyl)-5-amino-4-imidazolecarboxamide + Diphosphate <=> 5-Amino-4-imidazolecarboxyamide + 5-Phospho-alpha-D-ribose 1-diphosphate (R04378, EC 2.4.2.7). Catalysed by adenine phosphoribosyltransferase: EN72_06670.
Hypoxanthine <=> Deoxyinosine. Deoxyinosine + Orthophosphate <=> Hypoxanthine + 2-Deoxy-D-ribose 1-phosphate (R02748, EC 2.4.2.1). Catalysed by purine-nucleoside phosphorylase: EN72_06545; purine-nucleoside phosphorylase: EN72_06535.
IMP <=> Hypoxanthine. IMP + Diphosphate <=> Hypoxanthine + 5-Phospho-alpha-D-ribose 1-diphosphate (R01132, EC 2.4.2.8). Catalysed by hypoxanthine phosphoribosyltransferase: EN72_00075.
IMP <=> GMP. IMP + Ammonia + NADP+ <=> GMP + NADPH + H+ (R01134, EC 1.7.1.7). Catalysed by GMP reductase: EN72_06045.
Dimethylallyl diphosphate <=> tRNA containing 6-isopentenyladenosine. Dimethylallyl diphosphate + tRNA adenine <=> Diphosphate + tRNA containing 6-isopentenyladenosine (R01122, EC 2.5.1.75). Catalysed by tRNA dimethylallyltransferase: EN72_06705.
3-Methyl-2-oxobutanoic acid <=> L-Valine. L-Valine + Pyruvate <=> 3-Methyl-2-oxobutanoic acid + L-Alanine (R01215, EC 2.6.1.66). Catalysed by alanine-synthesizing transaminase: EN72_09055.
2-Oxobutanoate <=> Propanoyl-CoA. 2-Oxobutanoate + CoA <=> Propanoyl-CoA + Formate (R06987, EC 2.3.1.54). Catalysed by formate C-acetyltransferase: EN72_09295.
D-Fructose <=> D-Fructose 6-phosphate. ATP + D-Fructose <=> ADP + D-Fructose 6-phosphate (R00760, EC 2.7.1.4). Catalysed by fructokinase: EN72_09120.
D-Fructose 1-phosphate <=> Glycerone phosphate. D-Fructose 1-phosphate <=> Glycerone phosphate + D-Glyceraldehyde (R02568, EC 4.1.2.13). Catalysed by fructose-bisphosphate aldolase, class II: EN72_00905.
D-Fructose 1-phosphate <=> D-Fructose 1,6-bisphosphate. ATP + D-Fructose 1-phosphate <=> ADP + D-Fructose 1,6-bisphosphate (R13203, EC 2.7.1.56). Catalysed by 1-phosphofructokinase: EN72_07495.
D-Mannose <=> D-Mannose 6-phosphate. Protein N(pi)-phospho-L-histidine + D-Mannose <=> Protein histidine + D-Mannose 6-phosphate (R02630, EC 2.7.1.191). Catalysed by mannose PTS system EIIA component: EN72_10235; mannose PTS system EIIAB component: EN72_02165; mannose PTS system EIIC component: EN72_02160; mannose PTS system EIID component: EN72_02155, EN72_10220.
D-Fructose <=> D-Fructose 1-phosphate. Protein N(pi)-phospho-L-histidine + D-Fructose <=> Protein histidine + D-Fructose 1-phosphate (R03232, EC 2.7.1.202). Catalysed by fructose PTS system EIIA component: EN72_09420; fructose PTS system EIIB component: EN72_09425; fructose PTS system EIIBC or EIIC component: EN72_07490, EN72_09415.
beta-D-Glucose <=> beta-D-Glucose 6-phosphate. ATP + beta-D-Glucose <=> ADP + beta-D-Glucose 6-phosphate (R01600, EC 2.7.1.2). Catalysed by glucokinase: EN72_02745.
CMP <=> Cytidine. CMP + H2O <=> Cytidine + Orthophosphate (R00511, EC 3.1.3.5). Catalysed by 5'-nucleotidase: EN72_07425.
Cytidine <=> Uridine. Cytidine + H2O <=> Uridine + Ammonia (R01878, EC 3.5.4.5). Catalysed by cytidine deaminase: EN72_05355.
CMP <=> Cytidine. ATP + Cytidine <=> ADP + CMP (R00513, EC 2.7.1.48). Catalysed by uridine kinase: EN72_04865.
CMP <=> Cytidine. UTP + Cytidine <=> UDP + CMP (R00516). Catalysed by uridine kinase: EN72_04865.
CMP <=> Cytidine. GTP + Cytidine <=> GDP + CMP (R00517, EC 2.7.1.48). Catalysed by uridine kinase: EN72_04865.
CMP <=> Cytidine. dATP + Cytidine <=> dADP + CMP (R01548). Catalysed by uridine kinase: EN72_04865.
CMP <=> Cytidine. dGTP + Cytidine <=> dGDP + CMP (R02091). Catalysed by uridine kinase: EN72_04865.
CMP <=> Cytidine. dCTP + Cytidine <=> dCDP + CMP (R02371). Catalysed by uridine kinase: EN72_04865.
CMP <=> Cytidine. dUTP + Cytidine <=> dUDP + CMP (R02372). Catalysed by uridine kinase: EN72_04865.
CDP <=> CMP. ATP + CMP <=> ADP + CDP (R00512, EC 2.7.4.25). Catalysed by CMP/dCMP kinase: EN72_07695.
dUDP <=> dUMP. ATP + dUMP <=> ADP + dUDP (R02098, EC 2.7.4.9). Catalysed by dTMP kinase: EN72_08560.
dUMP <=> dCMP. dCMP + H2O <=> dUMP + Ammonia (R01663, EC 3.5.4.12). Catalysed by dCMP deaminase: EN72_09185.
dUTP <=> UTP. UTP + Formate <=> dUTP + CO2 + H2O (R11635, EC 1.1.98.6). Catalysed by ribonucleoside-triphosphate reductase (formate): EN72_10910.
CTP <=> dCTP. CTP + Formate <=> dCTP + CO2 + H2O (R11636, EC 1.1.98.6). Catalysed by ribonucleoside-triphosphate reductase (formate): EN72_10910.
L-Serine <=> Dehydroalanine. L-Serine <=> Dehydroalanine + H2O (R00590, EC 4.3.1.17). Catalysed by L-serine dehydratase: EN72_11325, EN72_11330.
L-Serine <=> 5,10-Methylenetetrahydromethanopterin. L-Serine + 5,6,7,8-Tetrahydromethanopterin <=> 5,10-Methylenetetrahydromethanopterin + Glycine + H2O (R09099, EC 2.1.2.1). Catalysed by glycine hydroxymethyltransferase: glyA.
Chitobiose <=> N-Acetyl-D-glucosamine. Chitobiose + H2O <=> 2 N-Acetyl-D-glucosamine (R00022, EC 3.2.1.52). Catalysed by beta-N-acetylhexosaminidase: EN72_04270.
Hydroxyproline <=> L-1-Pyrroline-3-hydroxy-5-carboxylate. Hydroxyproline + NAD+ <=> L-1-Pyrroline-3-hydroxy-5-carboxylate + NADH + H+ (R03291, EC 1.5.1.2). Catalysed by pyrroline-5-carboxylate reductase: EN72_01180.
Hydroxyproline <=> L-1-Pyrroline-3-hydroxy-5-carboxylate. Hydroxyproline + NADP+ <=> L-1-Pyrroline-3-hydroxy-5-carboxylate + NADPH + H+ (R03293, EC 1.5.1.2). Catalysed by pyrroline-5-carboxylate reductase: EN72_01180.
alpha-D-Ribose 1-phosphate <=> D-Ribose 5-phosphate (R01057, EC 5.4.2.2, 5.4.2.7). Catalysed by phosphoglucomutase: EN72_02850, EN72_05955; phosphopentomutase: EN72_06555, EN72_10820.
UMP <=> Uridine. UMP + H2O <=> Uridine + Orthophosphate (R00963, EC 3.1.3.5). Catalysed by 5'-nucleotidase: EN72_07425.
UMP <=> Uracil. UMP + Diphosphate <=> Uracil + 5-Phospho-alpha-D-ribose 1-diphosphate (R00966, EC 2.4.2.9). Catalysed by uracil phosphoribosyltransferase: EN72_08605; pyrimidine operon attenuation protein / uracil phosphoribosyltransferase: EN72_07590.
UMP <=> Uridine. UTP + Uridine <=> UDP + UMP (R00967). Catalysed by uridine kinase: EN72_04865.
UMP <=> Uridine. GTP + Uridine <=> GDP + UMP (R00968, EC 2.7.1.48). Catalysed by uridine kinase: EN72_04865.
UMP <=> Uridine. ITP + Uridine <=> IDP + UMP (R00970). Catalysed by uridine kinase: EN72_04865.
UMP <=> Uridine. dGTP + Uridine <=> dGDP + UMP (R01880). Catalysed by uridine kinase: EN72_04865.
UMP <=> Uridine. dTTP + Uridine <=> dTDP + UMP (R02097). Catalysed by uridine kinase: EN72_04865.
UMP <=> Uridine. dCTP + Uridine <=> dCDP + UMP (R02327). Catalysed by uridine kinase: EN72_04865.
UMP <=> Uridine. dUTP + Uridine <=> dUDP + UMP (R02332). Catalysed by uridine kinase: EN72_04865.
Riboflavin <=> FMN. FMN + H2O <=> Riboflavin + Orthophosphate (R00548, EC 3.1.3.2). Catalysed by acid phosphatase (class B): EN72_03925.
Thiamin diphosphate <=> Thiamin monophosphate. Thiamin diphosphate + H2O <=> Thiamin monophosphate + Orthophosphate (R00615, EC 3.6.1.-). Catalysed by ribosome biogenesis GTPase / thiamine phosphate phosphatase: EN72_09635.
Thiamin diphosphate <=> Thiamin triphosphate. Thiamin diphosphate + ADP <=> Thiamin triphosphate + AMP (R11319, EC 2.7.4.3). Catalysed by adenylate kinase: EN72_00575.
Inositol 1-phosphate <=> myo-Inositol. Inositol 1-phosphate + H2O <=> myo-Inositol + Orthophosphate (R01185, EC 3.1.3.25). Catalysed by myo-inositol-1(or 4)-monophosphatase: EN72_05560.
Links Ubiquinol and Ubiquinone. 2 Ubiquinol + Oxygen + 4 H+ <=> 2 Ubiquinone + 2 H2O + 4 H+ (R11325, EC 7.1.1.7). Catalysed by cytochrome bd ubiquinol oxidase subunit I: EN72_09370; cytochrome bd ubiquinol oxidase subunit II: EN72_09365.
L-Homocysteine <=> L-Methionine. S-Methyl-L-methionine + L-Homocysteine <=> 2 L-Methionine (R11063, EC 2.1.1.10). Catalysed by homocysteine S-methyltransferase: mmuM (EN72_07290).
UDP-N-acetylmuramoyl-L-alanyl-gamma-D-glutamyl-meso-2,6-diaminopimelate <=> UDP-N-acetylmuramoyl-L-alanyl-D-glutamyl-6-carboxy-L-lysyl-D-alanyl-D-alanine. ATP + UDP-N-acetylmuramoyl-L-alanyl-gamma-D-glutamyl-meso-2,6-diaminopimelate + D-Alanyl-D-alanine <=> ADP + Orthophosphate + UDP-N-acetylmuramoyl-L-alanyl-D-glutamyl-6-carboxy-L-lysyl-D-alanyl-D-alanine (R04617, EC 6.3.2.10). Catalysed by UDP-N-acetylmuramoyl-tripeptide--D-alanyl-D-alanine ligase: EN72_04580.
UDP-N-acetylmuramoyl-L-alanyl-D-glutamyl-6-carboxy-L-lysyl-D-alanyl-D-alanine <=> Undecaprenyl-diphospho-N-acetylmuramoyl-L-alanyl-D-glutamyl-meso-2,6-diaminopimeloyl-D-alanyl-D-alanine. UDP-N-acetylmuramoyl-L-alanyl-D-glutamyl-6-carboxy-L-lysyl-D-alanyl-D-alanine + di-trans,poly-cis-Undecaprenyl phosphate <=> UMP + Undecaprenyl-diphospho-N-acetylmuramoyl-L-alanyl-D-glutamyl-meso-2,6-diaminopimeloyl-D-alanyl-D-alanine (R05630, EC 2.7.8.13). Catalysed by phospho-N-acetylmuramoyl-pentapeptide-transferase: EN72_01790.
Undecaprenyl-diphospho-N-acetylmuramoyl-L-alanyl-D-glutamyl-meso-2,6-diaminopimeloyl-D-alanyl-D-alanine <=> Undecaprenyl-diphospho-N-acetylmuramoyl-(N-acetylglucosamine)-L-alanyl-D-glutamyl-meso-2,6-diaminopimeloyl-D-alanyl-D-alanine. Undecaprenyl-diphospho-N-acetylmuramoyl-L-alanyl-D-glutamyl-meso-2,6-diaminopimeloyl-D-alanyl-D-alanine + UDP-N-acetyl-alpha-D-glucosamine <=> Undecaprenyl-diphospho-N-acetylmuramoyl-(N-acetylglucosamine)-L-alanyl-D-glutamyl-meso-2,6-diaminopimeloyl-D-alanyl-D-alanine + UDP (R05032, EC 2.4.1.227). Catalysed by UDP-N-acetylglucosamine--N-acetylmuramyl-(pentapeptide) pyrophosphoryl-undecaprenol N-acetylglucosamine transferase: EN72_02770.
Sucrose <=> D-Glucose + D-Fructose. Sucrose + H2O <=> D-Fructose + D-Glucose (R00801, EC 3.2.1.26). Catalysed by beta-fructofuranosidase: EN72_09130.
alpha,alpha'-Trehalose 6-phosphate <=> D-Glucose. H2O + alpha,alpha'-Trehalose 6-phosphate <=> D-Glucose + D-Glucose 6-phosphate (R00837, EC 3.2.1.93). Catalysed by trehalose-6-phosphate hydrolase: EN72_01275.
3-Dehydro-L-gulonate <=> 3-Dehydro-L-gulonate 6-phosphate. 3-Dehydro-L-gulonate + ATP <=> 3-Dehydro-L-gulonate 6-phosphate + ADP (R07127, EC 2.7.1.53). Catalysed by L-xylulokinase: EN72_09760.
L-Xylulose <=> L-Xylulose 5-phosphate. ATP + L-Xylulose <=> ADP + L-Xylulose 5-phosphate (R01901, EC 2.7.1.53). Catalysed by L-xylulokinase: EN72_09760.
(Indol-3-yl)acetamide <=> Indole-3-acetate. (Indol-3-yl)acetamide + H2O <=> Indole-3-acetate + Ammonia (R03096, EC 3.5.1.4). Catalysed by amidase: EN72_08730.
Nicotinate D-ribonucleotide <=> Nicotinate. Nicotinate D-ribonucleotide + Diphosphate + ADP + Orthophosphate <=> Nicotinate + 5-Phospho-alpha-D-ribose 1-diphosphate + ATP + H2O + H+ (R01724, EC 6.3.4.21). Catalysed by nicotinate phosphoribosyltransferase: EN72_01825.
Nicotinate D-ribonucleotide <=> Nicotinate D-ribonucleoside. Nicotinate D-ribonucleotide + H2O <=> Nicotinate D-ribonucleoside + Orthophosphate (R03346, EC 3.1.3.5). Catalysed by 5'-nucleotidase: EN72_07425.
Nicotinate D-ribonucleoside <=> Nicotinate. Nicotinate D-ribonucleoside + Orthophosphate <=> Nicotinate + alpha-D-Ribose 1-phosphate + H+ (R02295, EC 2.4.2.1). Catalysed by purine-nucleoside phosphorylase: EN72_06545; purine-nucleoside phosphorylase: EN72_06535.
NAD+ <=> NADP+. ATP + NAD+ <=> ADP + NADP+ (R00104, EC 2.7.1.23). Catalysed by NAD+ kinase: EN72_06080.
dGDP <=> dGTP. dGTP + Pyruvate <=> dGDP + Phosphoenolpyruvate (R01858, EC 2.7.1.40). Catalysed by pyruvate kinase: EN72_05305.
dGDP <=> dGMP. ATP + dGMP <=> ADP + dGDP (R02090, EC 2.7.4.8). Catalysed by guanylate kinase: EN72_01905.
dCDP <=> dCMP. ATP + dCMP <=> ADP + dCDP (R01665, EC 2.7.4.25). Catalysed by CMP/dCMP kinase: EN72_07695.
L-Alanine <=> D-Alanine (R00401, EC 5.1.1.1). Catalysed by alanine racemase: EN72_09095.
2,3-Dihydroxytoluene <=> 2-Hydroxy-6-keto-2,4-heptadienoate. 2,3-Dihydroxytoluene + Oxygen <=> 2-Hydroxy-6-keto-2,4-heptadienoate (R04089, EC 1.13.11.2). Catalysed by catechol 2,3-dioxygenase: EN72_10880.
L-Citrulline <=> L-Arginine. L-Arginine + H2O <=> L-Citrulline + Ammonia (R00552, EC 3.5.3.6). Catalysed by arginine deiminase: EN72_11415.
4-Guanidinobutanamide <=> 4-Guanidinobutanoate. 4-Guanidinobutanamide + H2O <=> 4-Guanidinobutanoate + Ammonia (R03180, EC 3.5.1.4). Catalysed by amidase: EN72_08730.
Pyridoxamine phosphate <=> Pyridoxamine. ATP + Pyridoxamine <=> ADP + Pyridoxamine phosphate (R02493, EC 2.7.1.35). Catalysed by pyridoxine kinase: EN72_00775.
O-Phospho-L-serine <=> L-Cysteine. O-Phospho-L-serine + Hydrogen sulfide <=> L-Cysteine + Orthophosphate (R07274, EC 2.5.1.47). Catalysed by cysteine synthase: EN72_02010.
Thiamine <=> 5-(2-Hydroxyethyl)-4-methylthiazole + 4-Amino-5-hydroxymethyl-2-methylpyrimidine. Thiamine + H2O <=> 4-Amino-5-hydroxymethyl-2-methylpyrimidine + 5-(2-Hydroxyethyl)-4-methylthiazole + H+ (R02133, EC 3.5.99.2). Catalysed by thiaminase (transcriptional activator TenA): EN72_04930.
